AGORA2 Salmonella enterica subsp enterica serovar Agona str 39 O 03: Methionine and cysteine metabolism
Organism: Salmonella enterica subsp enterica serovar Agona str 39 O 03
29 reactions and 39 genes.

- 5 Methyltetrahydropteroyltri L glutamate + S-Adenosyl-L-homocysteine + H+ ⇌ S-Adenosyl-L-methionine + Tetrahydropteroyltri L glutamate in the cytosol. Methyltransferase (EC 2.1.1.-), encoded by SA39_RS13830. MetaNetX MNXR29256.
- 3 S-Adenosyl-L-methionine ⇌ 3 5-Methylthioadenosine + 4 H+ + Nicotianamine in the cytosol. S-adenosyl-L-methionine:S-adenosyl-L-methionine 3-amino-3-carboxypropyltransferase, encoded by WP_001537831.1 or SA39_RS17860.
- S-Adenosyl-L-homocysteine + H2O ⇌ Adenosine + L-homocysteine in the cytosol. Adenosylhomocysteinase (EC 3.3.1.1), encoded by WP_001007164.1. MetaNetX MNXR578.
- L-homocysteine + L-serine → L-cystathionine + H2O in the cytosol. Cystathionine Beta-Synthase (EC 4.2.1.22), encoded by 1265647.3.3447_5.peg or 1265647.3.3458_5.peg. Rhea 10115; KEGG R01290; MetaNetX MNXR97019.
- L-cystathionine + H2O → L-homocysteine + Ammonium + Pyruvate in the cytosol. cystathionine b-lyase (EC 4.4.1.8), encoded by SA39_RS23275 or WP_000130270.1. MetaNetX MNXR93712.
- 5-Methyltetrahydrofolate + L-homocysteine → H+ + L-methionine + 5,6,7,8-Tetrahydrofolate in the cytosol. Methionine Synthase (EC 2.1.1.13), encoded by 1265647.3.2320.peg. Rhea 11175; KEGG R00946; MetaNetX MNXR101481.
- ATP + H2O + L-methionine → S-Adenosyl-L-methionine + phosphate + Diphosphate in the cytosol. Methionine Adenosyltransferase (EC 2.5.1.6), encoded by SA39_RS07760. Rhea 21083; KEGG R00177; MetaNetX MNXR101407.
- H2O + L-methionine → 2-Oxobutanoate + Methanethiol + Ammonium in the cytosol. methionine g lyase (EC 4.4.1.11), encoded by SA39_RS05905. MetaNetX MNXR83302.
- H2O + O-Succinyl-L-homoserine ⇌ 2-Oxobutanoate + H+ + Ammonium + Succinate in the cytosol. O-succinylhomoserine lyase (elimination), reversible (EC 4.2.99.9), encoded by WP_000197213.1 or SA39_RS12535. MetaNetX MNXR84197.
- L-cysteine + O-Succinyl-L-homoserine ⇌ L-cystathionine + H+ + Succinate in the cytosol. O-succinylhomoserine lyase reversible (EC 4.2.99.9), encoded by WP_000197213.1 or SA39_RS12535. MetaNetX MNXR15065.
- L-methionine ⇌ 2-Aminobut-2-enoate + Methanethiol in the cytosol. L-methionine methanethiol-lyase, encoded by SA39_RS05905.
- L-Methionine Sulfoxide + Reduced thioredoxin ⇌ H2O + L-methionine + Oxidized thioredoxin in the cytosol. L-methionine-S-oxide reductase, reversible (EC 1.8.4.13, 1.8.4.14), encoded by SA39_RS11225. MetaNetX MNXR83306.
- O-Acetyl-L-serine + Reduced thioredoxin + thiosulfate(2-) ⇌ Acetate + L-cysteine + H+ + Sulfite + Oxidized thioredoxin in the cytosol. cysteine synthase (Thiosulfate) (EC 2.5.1.47), encoded by SA39_RS17860 or WP_001537831.1. MetaNetX MNXR82091.
- L-cysteine + H2O → Hydrogen sulfide + Ammonium + Pyruvate in the cytosol. Cysteine Desulfhydrase (EC 4.4.1.1), encoded by WP_000130270.1 or SA39_RS23275. MetaNetX MNXR82085.
- O-Acetyl-L-serine + Hydrogen sulfide → Acetate + L-cysteine + H+ in the cytosol. cysteine synthase (EC 2.5.1.47), encoded by 1265647.3.3447_5.peg or 1265647.3.3458_5.peg. MetaNetX MNXR30965.
- 2-Oxoglutarate + L-cysteine ⇌ L-glutamate + 3-mercaptopyruvate in the cytosol. Cysteine Transaminase (EC 2.6.1.1, 2.6.1.3), encoded by WP_000612080.1. KEGG R00896; MetaNetX MNXR96990.
- 2-keto-4-methylthiobutyrate + L-glutamate → 2-Oxoglutarate + L-methionine in the cytosol. 2-keto-4-methylthiobutyrate transamination (EC 2.6.1.5, 2.6.1.57), encoded by SA39_RS01475. KEGG R07396; MetaNetX MNXR95923.
- 3-mercaptopyruvate + Sulfite → Pyruvate + thiosulfate(2-) in the cytosol. 3-Mercaptopyruvate:Cyanide Sulfurtransferase (EC 2.8.1.2), encoded by SA39_RS15070 or WP_000090724.1. Rhea 21743; KEGG R03105.
- 3-Sulfolactate ⇌ H+ + Pyruvate + Sulfite in the cytosol. 3-sulfolactate bisulfite-lyase, encoded by SA39_RS22935 or WP_024140869.1.
- 3-Mercaptolactate + NAD+ ⇌ H+ + 3-mercaptopyruvate + NADH in the cytosol. 3-Mercaptolactate:NAD+ Oxidoreductase (EC 1.1.1.27), encoded by SA39_RS19395. MetaNetX MNXR69411.
- hydrogen cyanide + 3-mercaptopyruvate → H+ + Pyruvate + thiocyanate in the cytosol. 3-Mercaptopyruvate Sulfurtransferase (EC 2.8.1.2), encoded by WP_000090724.1 or SA39_RS15070. KEGG R03106; MetaNetX MNXR101422.
- O-Acetyl-L-homoserine + L-cysteine → Acetate + L-cystathionine + H+ in the cytosol. O-Acetyl-L-homoserine succinate-lyase (adding cysteine) (EC 2.5.1.48), encoded by 1265647.3.2494.peg. MetaNetX MNXR79604.
- 5 Methyltetrahydropteroyltri L glutamate + L-homocysteine → L-methionine + Tetrahydropteroyltri L glutamate in the cytosol. 5 methyltetrahydropteroyltriglutamate homocysteine S methyltransferase (EC 2.1.1.14), encoded by 1265647.3.2608_18.peg. MetaNetX MNXR7613.
- S-Adenosyl-L-homocysteine + H2O ⇌ Adenine + S-Ribosyl-L-homocysteine in the cytosol. S-adenosylhomocysteine nucleosidase reversible (EC 3.2.2.9), encoded by SA39_RS04585 and SA39_RS04585. MetaNetX MNXR579.
- S-Ribosyl-L-homocysteine → 4,5-dihydroxy-2,3-pentanedione + L-homocysteine in the cytosol. S-ribosylhomocysteine cleavage enzyme (EC 4.4.1.21), encoded by SA39_RS14540 or WP_001130194.1. MetaNetX MNXR4623.
- L-homoserine + Succinyl-CoA → CoA + O-Succinyl-L-homoserine in the cytosol. homoserine O-succinyltransferase (EC 2.3.1.46), encoded by 1265647.3.2327.peg. MetaNetX MNXR3051.
- Phosphoadenosine phosphosulfate + Reduced thioredoxin → 2 H+ + adenosine 3,5-bismonophosphate(4-) + Sulfite + Oxidized thioredoxin in the cytosol. RE3009C, encoded by (SA39_RS08565 and unknown gene) or (WP_042845860.1 or WP_024140685.1 or WP_042844681.1 or WP_042845922.1). MetaNetX MNXR83571.
- Acetyl-CoA + L-serine → O-Acetyl-L-serine + CoA in the cytosol. Serine acetyltransferase (EC 2.3.1.30), encoded by 1265647.3.2307_1.peg or 1265647.3.3698_1.peg. MetaNetX MNXR4808.
- L-serine → Ammonium + Pyruvate in the cytosol. L-Serine Ammonia-Lyase Ec:4.3.1.17, encoded by WP_000622082.1 or ((SA39_RS04540 or SA39_RS15525 or SA39_RS05235 or SA39_RS08390) and (SA39_RS08390 or SA39_RS05235 or SA39_RS04540 or SA39_RS15525)). MetaNetX MNXR84190.